# Nitrogen metabolism - Helicobacter pylori Gambia94/24
KEGG pathway heg00910
Organism: Helicobacter pylori Gambia94/24 (Prokaryotes > Bacteria > Campylobacterota > Helicobacter)
Derived from the reference map by orthology, which does not show that the pathway is active here.
Class: Metabolism > Energy metabolism

The biological process of the nitrogen cycle is a complex interplay among different microorganisms catalyzing different reactions, where nitrogen is found in various oxidation states ranging from +5 in nitrate to -3 in ammonia. The core nitrogen cycle involves four reduction pathways and two oxidation pathways. Nitrogen fixation is the process of reducing atmospheric molecular nitrogen to ammonia, a biologically useful reduced form incorporated into amino acids and other vital compounds. The ability of fixing atmospheric nitrogen by the nitrogenase enzyme complex is present in restricted prokaryotes (diazotrophs). The other reduction pathways are assimilatory nitrate reduction and dissimilatory nitrate reduction both for conversion to ammonia, and denitrification. Denitrification is a respiration in which nitrate or nitrite is reduced as a terminal electron acceptor under low oxygen or anoxic conditions, producing gaseous nitrogen compounds (N2, NO and N2O) to the atmosphere. The two oxidation pathways are nitrification and anaerobic ammonium oxidation (anammox). Nitrification is the oxidation of ammonia (NH3) with oxygen into nitrite followed by the oxidation of nitrite into nitrate. The first step is performed by ammonia-oxidizing microorganisms (e.g., Nitrosomonas and Nitrosococcus) and the second step by nitrite-oxidizing microorganisms (e.g., Nitrobacter). Anammox is a biochemical process of oxidizing ammonium (NH4+) into dinitrogen gas (N2) using nitrite as an electron acceptor. It occurs in the anammoxosome, a membrane bound compartment inside the cytoplasm, of anammox bacteria (e.g., Planctomycetes).

Reactions:
Ammonia => L-Glutamine. ATP + L-Glutamate + Ammonia <=> ADP + Orthophosphate + L-Glutamine (R00253, EC 6.3.1.2). Catalysed by glutamine synthetase: HPGAM_02615.
L-Glutamate <=> Ammonia. L-Glutamate + NADP+ + H2O <=> 2-Oxoglutarate + Ammonia + NADPH + H+ (R00248, EC 1.4.1.4). Catalysed by glutamate dehydrogenase (NADP+): HPGAM_05515.
CO2 => HCO3-. HCO3- + H+ <=> CO2 + H2O (R10092, EC 4.2.1.1). Catalysed by carbonic anhydrase: HPGAM_00020; carbonic anhydrase: Alpha-carbonic anhydrase (HPGAM_06150).
2-Nitropropane => Nitrite. Ethylnitronate + Oxygen + Reduced FMN <=> Acetaldehyde + Nitrite + FMN + H2O (R00025, EC 1.13.12.16). Catalysed by nitronate monooxygenase: HPGAM_03990.
Formamide => Ammonia + Formate. Formamide + H2O <=> Formate + Ammonia (R00524, EC 3.5.1.49). Catalysed by formamidase: amiF (HPGAM_06395).
